One subsystem of AGORA2 Escherichia coli DEC3C, a genome-scale metabolic model of Escherichia coli DEC3C, version 2.01: 21 reactions and 16 genes.

- adenosyl-cobyric acid + 1-Aminopropan-2-ol ⇌ Adenosyl cobinamide + H2O in the cytosol. adenosylcobinamide amidohydrolase (EC 3.5.1.90), encoded by WP_001322278.1. MetaNetX MNXR81558.
- Adenosyl cobinamide + ATP → Adenosyl cobinamide phosphate + ADP + H+ in the cytosol. Adenosyl cobinamide kinase (EC 2.7.1.156), encoded by BC35_RS11545 or (WP_000951872.1 or BC35_RS23640). MetaNetX MNXR81559.
- Adenosyl cobinamide phosphate + GTP + H+ → Adenosine-GDP-cobinamide + Diphosphate in the cytosol. Adenosyl cobinamide phosphate guanyltransferase (EC 2.7.1.156), encoded by 868145.3.3086_35.peg. MetaNetX MNXR356.
- Adenosine-GDP-cobinamide + N1-(alpha-D-ribosyl)-5,6-dimethylbenzimidazole → Adenosylcobalamin + GMP + H+ in the cytosol. Adenosylcobalamin 5-phosphate synthase (EC 3.1.3.73), encoded by 868145.3.3085_37.peg. MetaNetX MNXR81563.
- ATP + Cob(I)alamin + H+ ⇌ Adenosylcobalamin + triphosphate(5-) in the cytosol. cob(I)alamin adenosyltransferase (EC 2.5.1.17), no gene assigned. MetaNetX MNXR81874.
- ATP + Cobinamide + H+ ⇌ Adenosyl cobinamide + triphosphate(5-) in the cytosol. Cobinamide adenyltransferase (EC 2.5.1.17), encoded by BC35_RS20680. MetaNetX MNXR81868.
- Adenosyl cobinamide + GTP → Adenosyl cobinamide phosphate + GDP + H+ in the cytosol. Adenosyl cobinamide kinase (GTP) (EC 2.7.1.156), encoded by BC35_RS11545 or (BC35_RS23640 or WP_000951872.1). MetaNetX MNXR85460.
- adenosyl-cobyric acid + 1-Aminopropan-2-ol + ATP → Adenosyl cobinamide + ADP + H+ + phosphate in the cytosol. adenosylcobinamide-phosphate synthase (EC 6.3.1.10), encoded by 868145.3.1826.peg. MetaNetX MNXR81553.
- adenosyl-cobyric acid + D-1-Aminopropan-2-ol O-phosphate + ATP → Adenosyl cobinamide phosphate + ADP + H+ + phosphate in the cytosol. adenosylcobinamide-phosphate synthase (EC 6.3.1.10), encoded by 868145.3.1826.peg. MetaNetX MNXR469.
- S-Adenosyl-L-methionine + cobalt-precorrin 4 → S-Adenosyl-L-homocysteine + cobalt-precorrin 5 + H+ in the cytosol. precorrin-4 C11-methyltransferase (EC 2.1.1.133), no gene assigned. MetaNetX MNXR68568.
- S-Adenosyl-L-methionine + Precorrin 1 ⇌ S-Adenosyl-L-homocysteine + dihydrosirohydrochlorin in the cytosol. S adenosyl L methionine precorrin 1 C methyltransferase, encoded by BC35_RS05120. MetaNetX MNXR6043.
- S-Adenosyl-L-methionine + Uroporphyrinogen III ⇌ S-Adenosyl-L-homocysteine + H+ + Precorrin 1 in the cytosol. S adenosyl L methionine uroporphyrinogen III C methyltransferase, encoded by BC35_RS05120. MetaNetX MNXR5475.
- dihydrosirohydrochlorin + NAD+ → H+ + NADH + sirohydrochlorin in the cytosol. sirohydrochlorin dehydrogenase (NAD) (EC 1.3.1.76, 2.1.1.107), encoded by 868145.3.4525_1.peg or 868145.3.4525_1.peg. MetaNetX MNXR69898.
- Fe2+ + sirohydrochlorin → 3 H+ + Siroheme in the cytosol. sirohydrochlorin ferrochelatase (EC 2.1.1.107, 1.3.1.76, 4.99.1.4), encoded by BC35_RS05120. MetaNetX MNXR69900.
- S-Adenosyl-L-methionine + cobalt-precorrin 5 + H2O → Acetaldehyde + S-Adenosyl-L-homocysteine + cobalt-precorrin 6 + H+ in the cytosol. precorrin-5 C1-methyltransferase (EC 2.1.1.-), no gene assigned. MetaNetX MNXR68569.
- 2 S-Adenosyl-L-methionine + Coproporphyrinogen III → 2 CO2 + 2 5-Deoxyadenosine + 2 L-methionine + Protoporphyrinogen IX in the cytosol. Oxygen Independent coproporphyrinogen-III oxidase (EC 1.3.99.22), encoded by BC35_RS02020. MetaNetX MNXR1273.
- 3 Fumarate + Protoporphyrinogen IX → Protoporphyrin + 3 Succinate in the cytosol. protoporphyrinogen oxidase (anaerobic) (EC 1.3.3.4), encoded by BC35_RS02095. MetaNetX MNXR69778.
- 2 Cob(II)yrinate a,c diamide + NADH → 2 Cob(I)yrinate a,c diamide + H+ + NAD+ in the cytosol. cob(II)yrinic acid a,c-diamide reductase (EC 1.16.8.1), no gene assigned. MetaNetX MNXR71302.
- ATP + Cob(I)yrinate a,c diamide + H+ → Adenosyl cobyrinate diamide + triphosphate(5-) in the cytosol. cob(I)yrinic acid a,c-diamide adenosyltransferase (EC 2.5.1.17), encoded by 868145.3.2501_29.peg or 868145.3.2502_29.peg or 868145.3.932_31.peg. MetaNetX MNXR82082.
- ATP + L-threonine → ADP + H+ + L-Threonine O-3-phosphate in the cytosol. L threonine kinase (EC 2.7.1.177), no gene assigned. MetaNetX MNXR27465.
- N1-(5-Phospho-alpha-D-ribosyl)-5,6-dimethylbenzimidazole + H2O → phosphate + N1-(alpha-D-ribosyl)-5,6-dimethylbenzimidazole in the cytosol. alpha-ribazole 5-phosphate phosphatase (EC 3.1.3.-), encoded by BC35_RS21075. MetaNetX MNXR4671.

Genes: 868145.3.3086_35.peg, WP_001322278.1, 868145.3.1826.peg, BC35_RS11545, WP_000951872.1, BC35_RS23640, 868145.3.3085_37.peg, BC35_RS20680, BC35_RS02020, 868145.3.2501_29.peg, 868145.3.2502_29.peg, 868145.3.932_31.peg, BC35_RS05120, BC35_RS02095, BC35_RS21075, 868145.3.4525_1.peg

Subsystem: Vitamin B12 metabolism